One subsystem of Path2Models BMID000000140403, a genome-scale metabolic model of Clostridium sp. BNL1100: 41 reactions and 41 genes.
The model assigns no subsystems; reactions are grouped by the KEGG pathway of their KEGG reaction, so a group may be only a fragment of its pathway. Arrows are two-way because the pipeline did not curate directions.

reaction | equation | compartment | EC | gene rule | PMID
Uroporphyrinogen I carboxy-lyase | 4 H(+) + uroporphyrinogen I <=> 4 CO(2) + coproporphyrinogen I | intracellular | 4.1.1.37 | Clo1100_1838 or MetaCyc_GJVM_1836_MONOMER | -
coproporphyrinogen-III:S-adenosyl-L-methionine oxidoreductase(decarboxylating) | 2 CO(2) + 2 5'-deoxyadenosine + protoporphyrinogen(2-) + 2 L-methionine zwitterion <=> 2 S-adenosyl-L-methionine + coproporphyrinogen III(4-) | intracellular | 1.3.99.22 | Clo1100_2292 or Clo1100_2335 or MetaCyc_GJVM_2290_MONOMER or MetaCyc_GJVM_2333_MONOMER | -
S-adenosyl-L-methionine:uroporphyrin-III C-methyltransferase | H(+) + 2 S-adenosyl-L-homocysteine + dihydrosirohydrochlorin <=> 2 S-adenosyl-L-methionine + uroporphyrinogen III(8-) | intracellular | 2.1.1.107 | Clo1100_0958 | -
S-adenosyl-L-methionine:cobalt-factor-II C20-methyltransferase | H(+) + S-adenosyl-L-homocysteine + cobalt-factor III <=> S-adenosyl-L-methionine + cobalt-sirohydrochlorin | intracellular | 2.1.1.151 | Clo1100_0951 | -
R05809 | S-adenosyl-L-homocysteine + cobalt-precorrin 4 <=> S-adenosyl-L-methionine + cobalt-precorrin 3 | intracellular | 2.1.1.131 | Clo1100_0955 | -
cobalt-precorrin-4 methyltransferase | H(+) + S-adenosyl-L-homocysteine + cobalt-precorrin 5 <=> S-adenosyl-L-methionine + cobalt-precorrin 4 | intracellular | 2.1.1.133 | Clo1100_0952 | -
S-adenosyl-L-methionine:precorrin-4 C20-methyltransferase | H(+) + precorrin-3A(7-) + S-adenosyl-L-homocysteine <=> S-adenosyl-L-methionine + dihydrosirohydrochlorin | intracellular | 2.1.1.130 | Clo1100_0951 | -
S-adenosyl-L-methionine:precorrin-3B C17-methyltransferase | 2 H(+) + precorrin-4(8-) + S-adenosyl-L-homocysteine <=> precorrin-3B(7-) + S-adenosyl-L-methionine | intracellular | 2.1.1.131 | Clo1100_0955 | -
S-adenosyl-L-methionine:precorrin-4 C11 methyltransferase | H(+) + precorrin-5(8-) + S-adenosyl-L-homocysteine <=> precorrin-4(8-) + S-adenosyl-L-methionine | intracellular | 2.1.1.133 | Clo1100_0952 or MetaCyc_GJVM_950_MONOMER | -
S-Adenosyl-L-methionine:1-precorrin-6Y C5,15-methyltransferase (C-12-decarboxylating) | 2 H(+) + CO(2) + precorrin-8X(7-) + 2 S-adenosyl-L-homocysteine <=> 2 S-adenosyl-L-methionine + precorrin-6B | intracellular | 2.1.1.132 | Clo1100_0962 or MetaCyc_GJVM_960_MONOMER | -
S-adenosyl-L-methionine:cobalt-precorrin-5B (C1)-methyltransferase | 2 H(+) + S-adenosyl-L-homocysteine + cobalt-precorrin-6A <=> S-adenosyl-L-methionine + Cobalt-precorrin 5B | intracellular | 2.1.1.195 | Clo1100_0950 | -
cobalt-precorrin 5A acylhydrolase | H(+) + acetaldehyde + Cobalt-precorrin 5B <=> 2 H(+) + H2O + cobalt-precorrin 5 | intracellular | 3.7.1.12 | Clo1100_0953 | -
Uroporphyrinogen-III carboxy-lyase | 4 H(+) + uroporphyrinogen III(8-) <=> 4 CO(2) + coproporphyrinogen III(4-) | intracellular | 4.1.1.37 | Clo1100_1838 or MetaCyc_GJVM_1836_MONOMER | -
Coproporphyrinogen:oxygen oxidoreductase(decarboxylating) | 2 H(+) + dioxygen + coproporphyrinogen III(4-) <=> 2 CO(2) + 2 H2O + protoporphyrinogen(2-) | intracellular | 1.3.3.3 | Clo1100_2292 or Clo1100_2335 | -
protoporphyrinogen-IX:oxygen oxidoreductase | 3 hydrogen peroxide + Protoporphyrin <=> protoporphyrinogen(2-) + 3 dioxygen | intracellular | 1.3.3.4 | - | -
Fe(II):oxygen oxidoreductase | 4 H(+) + 4 Fe(2+) + dioxygen <=> 4 Fe(3+) + 2 H2O | intracellular | 1.16.3.1 | Clo1100_0050 | -
Hydroxymethylbilane hydro-lyase(cyclizing) | H2O + uroporphyrinogen III(8-) <=> preuroporphyrinogen(8-) | intracellular | 4.2.1.75 | Clo1100_0958 | -
porphobilinogen:(4-[2-carboxyethyl]-3-[carboxymethyl]pyrrol-2-yl)methyltransferase (hydrolysing) | H2O + 4 porphobilinogen(1-) <=> 4 NH4(+) + preuroporphyrinogen(8-) | intracellular | 2.5.1.61, 4.2.1.24, 4.3.1.8 | Clo1100_0957 | -
5-aminolevulinate hydro-lyase (adding 5-aminolevulinate and cyclizing; porphobilinogen-forming) | H(+) + 2 H2O + porphobilinogen(1-) <=> 2 5-aminolevulinate | intracellular | 4.2.1.24 | Clo1100_0959 or MetaCyc_GJVM_957_MONOMER | -
(S)-4-Amino-5-oxopentanoate 4,5-aminomutase | 5-aminolevulinate <=> (S)-4-amino-5-oxopentanoic acid zwitterion | intracellular | 5.4.3.8 | Clo1100_0960 or MetaCyc_GJVM_958_MONOMER | -
L-glutamate-semialdehyde: NADP+ oxidoreductase(L-glutamyl-tRNA(Glu)-forming) | H(+) + NADPH + L-glutamyl-tRNA(Glu) <=> (S)-4-amino-5-oxopentanoic acid zwitterion + NADP(+) + tRNA(Glu) | intracellular | 1.2.1.70 | Clo1100_0954 or MetaCyc_GJVM_952_MONOMER | -
L-glutamate:tRNA(Glu) ligase (AMP-forming) | ATP + L-glutamate + tRNA(Glu) <=> diphosphate(3-) + AMP + L-glutamyl-tRNA(Glu) | intracellular | 6.1.1.17, 6.1.1.24 | Clo1100_2544 or MetaCyc_GJVM_2541_MONOMER | -
R05222 | H(+) + GTP + adenosylcobinamide phosphate(1-) <=> diphosphate(3-) + adenosylcobinamide-GDP | intracellular | 2.7.7.62 | Clo1100_1721 or MetaCyc_GJVM_1719_MONOMER | -
R05223 | H(+) + GMP(3-) + adenosylcobalamin <=> adenosylcobinamide-GDP + alpha-ribazole | intracellular | 2.7.8.26 | Clo1100_1722 or MetaCyc_GJVM_1720_MONOMER | -
R04594 | alpha-ribazole + phosphate <=> alpha-ribazole 5'-phosphate(2-) + H2O | intracellular | 3.1.3.73 | - | -
Nicotinate-nucleotide:dimethylbenzimidazole phospho-D-ribosyltransferase | H(+) + alpha-ribazole 5'-phosphate(2-) + nicotinate <=> 5,6-dimethylbenzimidazole + nicotinate beta-D-ribonucleotide | intracellular | 2.4.2.21 | Clo1100_1723 or MetaCyc_GJVM_1721_MONOMER | -
Precorrin 8X 11,12-methylmutase | H(+) + precorrin-8X(7-) <=> hydrogenobyrinate | intracellular | 5.4.1.2 | Clo1100_0965 or MetaCyc_GJVM_963_MONOMER | -
R05224 | 2 H2O + 2 ATP + 2 L-glutamine zwitterion + hydrogenobyrinate <=> 2 H(+) + 2 ADP + 2 L-glutamate + 2 phosphate + hydrogenobyrinate a,c-diamide | intracellular | 6.3.5.9 | Clo1100_0963 or MetaCyc_GJVM_961_MONOMER | -
cobyrinate:L-glutamine amido-ligase (ADP-forming) | 2 H(+) + 2 ADP + 2 L-glutamate + 2 phosphate + cob(II)yrinic acid a,c diamide(4-) <=> cob(II)yrinate(6-) + 2 H2O + 2 ATP + 2 L-glutamine zwitterion | intracellular | 6.3.5.11 | Clo1100_0963 | -
R05814 | cob(II)yrinate(6-) <=> cobalt-precorrin-8X | intracellular | 5.4.1.2 | Clo1100_0965 | -
R05225 | 4 H(+) + 4 ADP + adenosylcobyrate + 4 L-glutamate + 4 phosphate <=> adenosylcob(III)yrinate a,c-diamide + 4 H2O + 4 ATP + 4 L-glutamine zwitterion | intracellular | 6.3.5.10 | Clo1100_0964 or MetaCyc_GJVM_962_MONOMER | -
ATP:cob(I)yrinic acid-a,c-diamide Cobeta-adenosyltransferase | H(+) + ATP + Cob(I)yrinate a,c diamide <=> adenosylcob(III)yrinate a,c-diamide + triphosphate(4-) | intracellular | 2.5.1.17 | Clo1100_1016 | -
ATP:cobinamide Cobeta-adenosyltransferase | H(+) + cob(I)inamide + ATP <=> triphosphate(4-) + adenosylcobinamide | intracellular | 2.5.1.17 | Clo1100_1016 or MetaCyc_GJVM_1014_MONOMER | -
R05221 | H(+) + ADP + adenosylcobinamide phosphate(1-) <=> ATP + adenosylcobinamide | intracellular | 2.7.1.156 | Clo1100_1721 or MetaCyc_GJVM_1719_MONOMER | -
R06558 | H(+) + GTP + adenosylcobinamide <=> H(+) + GDP(2-) + adenosylcobinamide phosphate(1-) | intracellular | 2.7.1.156 | Clo1100_1721 | -
adenosylcobyric acid:(R)-1-aminopropan-2-yl phosphate ligase | H(+) + ADP + adenosylcobinamide phosphate(1-) + phosphate <=> (R)-1-ammoniopropan-2-yl phosphate(1-) + ATP + adenosylcobyrate | intracellular | 6.3.1.10 | Clo1100_0966 or MetaCyc_GJVM_964_MONOMER | -
adenosylcobyric acid:(R)-1-aminopropan-2-ol ligase (ADP-forming) | H(+) + adenosylcobinamide + ADP + phosphate <=> (2R)-2-hydroxypropylammonium + ATP + adenosylcobyrate | intracellular | 6.3.1.10 | Clo1100_0966 | -
adenosylcobinamide amidohydrolase | H2O + adenosylcobinamide <=> (2R)-2-hydroxypropylammonium + adenosylcobyrate | intracellular | 3.5.1.90 | Clo1100_0966 | -
ATP:cob(I)alamin Co-beta-adenosyltransferase | H(+) + ATP + cob(I)alamin <=> triphosphate(4-) + adenosylcobalamin | intracellular | 2.5.1.17 | MetaCyc_GJVM_1014_MONOMER | -
hydrogenobyrinic-acid-a,c-diamide:cobalt cobalt-ligase (ADP-forming) | H2O + ATP + Co(2+) + hydrogenobyrinate a,c-diamide <=> 3 H(+) + ADP + phosphate + cob(II)yrinic acid a,c diamide(4-) | intracellular | 6.6.1.2 | - | -
protoheme ferro-lyase (protoporphyrin-forming) | 2 H(+) + heme b <=> Fe(2+) + Protoporphyrin | intracellular | 4.99.1.1 | - | -

Subsystem: Porphyrin and chlorophyll metabolism